Cardiolipin Biosynthesis CL(i-12:0/14:0/16:0/16:0) (SMP0309843)

Organism: Mus musculus
Category: Metabolite Pathway / Metabolic

Reactions among these elements:
1. Dihydroxyacetone phosphate + NADH => Glycerol 3-phosphate + NAD; enzyme: Glycerol-3-phosphate dehydrogenase [NAD(+)], cytoplasmic (Gpd1)
2. Isododecanoyl-CoA + Glycerol 3-phosphate => Coenzyme A + LysoPA(i-12:0/0:0); enzyme: Glycerol-3-phosphate acyltransferase

Proteins:
Glycerol-3-phosphate dehydrogenase [NAD(+)], cytoplasmic (Gpd1, P13707); Glycerol-3-phosphate dehydrogenase [NAD(+)], cytoplasmic (Gpd1, Q5DTS5); 1-Acyl-sn-glycerol-3-phosphate acyltransferase epsilon (Agpat5, Q9D1E8); 1-acyl-sn-glycerol-3-phosphate acyltransferase epsilon (Agpat5, Q8CGN6); Phosphatidate cytidylyltransferase 2 (Cds2, Q99L43); Phosphatidate cytidylyltransferase 2 (Cds2, Q6NSU1); CDP-diacylglycerol--glycerol-3-phosphate 3-phosphatidyltransferase, mitochondrial (Pgs1, Q8BHF7); CDP-diacylglycerol--glycerol-3-phosphate 3-phosphatidyltransferase, mitochondrial (Pgs1, Q8R4R7); Phosphatidylglycerophosphatase and protein-tyrosine phosphatase 1 (Ptpmt1, Q66GT5); Phosphatidylglycerophosphatase and protein-tyrosine phosphatase 1 (Ptpmt1, Q9D622); Glycerol-3-phosphate acyltransferase; Cardiolipin synthase

Genes in the diagram:
Gpam, Crls1

Metabolites:
CDP-DG(16:0/16:0); Coenzyme A; Cytidine monophosphate; Cytidine triphosphate; Dihydroxyacetone phosphate; Glycerol 3-phosphate; Hydrogen Ion; Isododecanoyl-CoA; LysoPA(i-12:0/0:0); NAD; NADH; PG(16:0/16:0); Phosphate; Pyrophosphate; Tetradecanoyl-CoA ; Water

Summary:
Cardiolipin (CL) is an important component of the inner mitochondrial membrane where it constitutes about 20% of the total lipid composition. It is essential for the optimal function of numerous enzymes that are involved in mitochondrial energy metabolism (Wikipedia). Cardiolipin biosynthesis occurs mainly in the mitochondria, but there also exists an alternative synthesis route for CDP-diacylglycerol that takes place in the endoplasmic reticulum. This second route may supplement this pathway. All membrane-localized enzymes are coloured dark green in the image. First, dihydroxyacetone phosphate (or glycerone phosphate) from glycolysis is used by the cytosolic enzyme glycerol-3-phosphate dehydrogenase [NAD(+)] to synthesize sn-glycerol 3-phosphate. Second, the mitochondrial outer membrane enzyme glycerol-3-phosphate acyltransferase esterifies an acyl-group to the sn-1 position of sn-glycerol 3-phosphate to form 1-acyl-sn-glycerol 3-phosphate (lysophosphatidic acid or LPA). Third, the enzyme 1-acyl-sn-glycerol-3-phosphate acyltransferase converts LPA into phosphatidic acid (PA or 1,2-diacyl-sn-glycerol 3-phosphate) by esterifying an acyl-group to the sn-2 position of the glycerol backbone. PA is then transferred to the inner mitochondrial membrane to continue cardiolipin synthesis. Fourth, magnesium-dependent phosphatidate cytidylyltransferase catalyzes the conversion of PA into CDP-diacylglycerol. Fifth, CDP-diacylglycerol--glycerol-3-phosphate 3-phosphatidyltransferase synthesizes phosphatidylglycerophosphate (PGP). Sixth, phosphatidylglycerophosphatase and protein-tyrosine phosphatase dephosphorylates PGP to form phosphatidylglycerol (PG). Last, cardiolipin synthase catalyzes the synthesis of cardiolipin by transferring a phosphatidyl group from a second CDP-diacylglycerol to PG. It requires a divalent metal cation cofactor.

References:
PMID 3027100, PMID 3755721, PMID 3015943, PMID 1721057, PMID 16682971, PMID 16141072